A KEGG organism pathway
Organism: Shewanella baltica OS678 (Prokaryotes > Bacteria > other Gammaproteobacteria > Shewanella)
Projected from a reference pathway through KEGG orthologs, so not all of it need apply to this organism.

Reaction sequence 1
(1) Pantothenate => D-4'-Phosphopantothenate. ATP + Pantothenate <=> ADP + D-4'-Phosphopantothenate (R03018, EC 2.7.1.33). Catalysed by type I pantothenate kinase: Sbal678_0190.
(2) D-4'-Phosphopantothenate => (R)-4'-Phosphopantothenoyl-L-cysteine. CTP + D-4'-Phosphopantothenate + L-Cysteine <=> CMP + Diphosphate + (R)-4'-Phosphopantothenoyl-L-cysteine (R04231, EC 6.3.2.5). Catalysed by phosphopantothenoylcysteine decarboxylase / phosphopantothenate---cysteine ligase: Sbal678_0395.
(3) (R)-4'-Phosphopantothenoyl-L-cysteine => Pantetheine 4'-phosphate. (R)-4'-Phosphopantothenoyl-L-cysteine <=> Pantetheine 4'-phosphate + CO2 (R03269, EC 4.1.1.36). Catalysed by phosphopantothenoylcysteine decarboxylase / phosphopantothenate---cysteine ligase: Sbal678_0395.
(4) Pantetheine 4'-phosphate <=> Dephospho-CoA. ATP + Pantetheine 4'-phosphate <=> Diphosphate + Dephospho-CoA (R03035, EC 2.7.7.3). Catalysed by pantetheine-phosphate adenylyltransferase: Sbal678_4500.
(5) Dephospho-CoA => CoA. ATP + Dephospho-CoA <=> ADP + CoA (R00130, EC 2.7.1.24). Catalysed by dephospho-CoA kinase: Sbal678_4096.

Reaction sequence 2
(1) L-Valine <=> 3-Methyl-2-oxobutanoic acid. L-Valine + 2-Oxoglutarate <=> 3-Methyl-2-oxobutanoic acid + L-Glutamate (R01214, EC 2.6.1.42). Catalysed by branched-chain amino acid aminotransferase: Sbal678_4180.
(2) 3-Methyl-2-oxobutanoic acid => 2-Dehydropantoate. 5,10-Methylenetetrahydrofolate + 3-Methyl-2-oxobutanoic acid + H2O <=> Tetrahydrofolate + 2-Dehydropantoate (R01226, EC 2.1.2.11). Catalysed by 3-methyl-2-oxobutanoate hydroxymethyltransferase: Sbal678_3014, Sbal678_0902.
(3) 2-Dehydropantoate <=> (R)-Pantoate. (R)-Pantoate + NADP+ <=> 2-Dehydropantoate + NADPH + H+ (R02472, EC 1.1.1.169). Catalysed by 2-dehydropantoate 2-reductase: Sbal678_3754.
(4) New starting compound: L-Aspartate => beta-Alanine. L-Aspartate <=> beta-Alanine + CO2 (R00489, EC 4.1.1.11). Catalysed by aspartate 1-decarboxylase: Sbal678_1641.
(5) (R)-Pantoate + beta-Alanine => Pantothenate. ATP + (R)-Pantoate + beta-Alanine <=> AMP + Diphosphate + Pantothenate (R02473, EC 6.3.2.1). Catalysed by pantoate--beta-alanine ligase: Sbal678_0901.

Further reactions
- Pantetheine 4'-phosphate <=> Dephospho-CoA. Dephospho-CoA + H2O <=> Pantetheine 4'-phosphate + AMP (R03036, EC 3.6.1.9). Catalysed by nucleoside triphosphate diphosphatase: Sbal678_3288.
- CoA + Apo-[acyl-carrier protein] => Acyl-carrier protein + Adenosine 3',5'-bisphosphate. CoA + Apo-[acyl-carrier protein] <=> Adenosine 3',5'-bisphosphate + Acyl-carrier protein (R01625, EC 2.7.8.7, 2.7.8.-). Catalysed by holo-[acyl-carrier protein] synthase: Sbal678_1312; 4'-phosphopantetheinyl transferase: Sbal678_1490.
- Acyl-carrier protein => Pantetheine 4'-phosphate + Apo-[acyl-carrier protein]. Acyl-carrier protein + H2O <=> Pantetheine 4'-phosphate + Apo-[acyl-carrier protein] (R01623, EC 3.1.4.14). Catalysed by acyl carrier protein phosphodiesterase: Sbal678_2895.
- Pyruvate => (S)-2-Acetolactate. (S)-2-Acetolactate + CO2 <=> 2 Pyruvate (R00226, EC 2.2.1.6). Catalysed by acetolactate synthase I/II/III large subunit: Sbal678_2491, Sbal678_4161; acetolactate synthase I/III small subunit: Sbal678_2492; acetolactate synthase II small subunit: Sbal678_4160.
- (S)-2-Acetolactate => (R)-2,3-Dihydroxy-3-methylbutanoate. (R)-2,3-Dihydroxy-3-methylbutanoate + NADP+ <=> (S)-2-Acetolactate + NADPH + H+ (R04439, EC 1.1.1.86). Catalysed by ketol-acid reductoisomerase: Sbal678_4163.
- (R)-2,3-Dihydroxy-3-methylbutanoate => 3-Methyl-2-oxobutanoic acid. (R)-2,3-Dihydroxy-3-methylbutanoate <=> 3-Methyl-2-oxobutanoic acid + H2O (R04441, EC 4.2.1.9). Catalysed by dihydroxy-acid dehydratase: Sbal678_4159.
- Pantetheine => Pantetheine 4'-phosphate. ATP + Pantetheine <=> ADP + Pantetheine 4'-phosphate (R02971, EC 2.7.1.33). Catalysed by type I pantothenate kinase: Sbal678_0190.
- N-((R)-Pantothenoyl)-L-cysteine => (R)-4'-Phosphopantothenoyl-L-cysteine. ATP + N-((R)-Pantothenoyl)-L-cysteine <=> ADP + (R)-4'-Phosphopantothenoyl-L-cysteine (R04391, EC 2.7.1.33). Catalysed by type I pantothenate kinase: Sbal678_0190.

The pathway described above: Pantothenate and CoA biosynthesis - Shewanella baltica OS678
KEGG pathway sbt00770
Class: Metabolism > Metabolism of cofactors and vitamins

Modules complete in this genome
- Valine/isoleucine biosynthesis, pyruvate => valine / 2-oxobutanoate => isoleucine (M00019)
- Coenzyme A biosynthesis, pantothenate => CoA (M00120)
